Glycine and Serine Metabolism in Dorea longicatena DSM 13814
Subsystem of MegaModel for ASV00099;seqs=297837;samples=574 from 1 members (ModelSEED/MicrobiomeNotebooks), a genome-scale metabolic model of Dorea longicatena DSM 13814. It holds 4 reactions and 6 genes.
The model file names no subsystems; reactions are grouped by the subsystem or pathway that their identifiers have in BiGG, VMH, KEGG or MetaCyc, so a group may be only a fragment of its pathway.

1. Glycine Hydroxymethyltransferase, Reversible (GHMT2r), EC 2.1.2.1
   L-serine + 5,6,7,8-Tetrahydrofolate <-> Glycine + H2O + 5,10-Methylenetetrahydrofolate  (cytosol)
   Genes: 411462.6.2633.peg or 411462.6.914.peg

2. glycine C-acetyltransferase (GLYAT), EC 2.3.1.29
   Acetyl-CoA + Glycine <-> L-2-amino-3-oxobutanoic acid + CoA  (cytosol)
   Genes: 411462.6.294_4.peg

3. Phosphoserine Transaminase (PSERT), EC 2.6.1.52
   3-phosphonatooxypyruvate(3-) + L-glutamate -> O-Phospho-L-serine + 2-Oxoglutarate  (cytosol)
   Genes: 411462.6.2385_5.peg or 411462.6.647_2.peg

4. L-threonine dehydrogenase (THRD), EC 1.1.1.103
   NAD+ + L-threonine -> L-2-amino-3-oxobutanoic acid + H+ + NADH  (cytosol)
   Genes: 411462.6.295.peg